Cardiolipin Biosynthesis CL(20:4(5Z,8Z,11Z,14Z)/16:1(9Z)/18:4(6Z,9Z,12Z,15Z)/20:2(11Z,14Z)) (SMP0236472)

Organism: Homo sapiens
Category: Metabolite Pathway / Metabolic

Summary
Cardiolipin (CL) is an important component of the inner mitochondrial membrane where it constitutes about 20% of the total lipid composition. It is essential for the optimal function of numerous enzymes that are involved in mitochondrial energy metabolism (Wikipedia). Cardiolipin biosynthesis occurs mainly in the mitochondria, but there also exists an alternative synthesis route for CDP-diacylglycerol that takes place in the endoplasmic reticulum. This second route may supplement this pathway. All membrane-localized enzymes are coloured dark green in the image. First, dihydroxyacetone phosphate (or glycerone phosphate) from glycolysis is used by the cytosolic enzyme glycerol-3-phosphate dehydrogenase [NAD(+)] to synthesize sn-glycerol 3-phosphate. Second, the mitochondrial outer membrane enzyme glycerol-3-phosphate acyltransferase esterifies an acyl-group to the sn-1 position of sn-glycerol 3-phosphate to form 1-acyl-sn-glycerol 3-phosphate (lysophosphatidic acid or LPA). Third, the enzyme 1-acyl-sn-glycerol-3-phosphate acyltransferase converts LPA into phosphatidic acid (PA or 1,2-diacyl-sn-glycerol 3-phosphate) by esterifying an acyl-group to the sn-2 position of the glycerol backbone. PA is then transferred to the inner mitochondrial membrane to continue cardiolipin synthesis. Fourth, magnesium-dependent phosphatidate cytidylyltransferase catalyzes the conversion of PA into CDP-diacylglycerol. Fifth, CDP-diacylglycerol--glycerol-3-phosphate 3-phosphatidyltransferase synthesizes phosphatidylglycerophosphate (PGP). Sixth, phosphatidylglycerophosphatase and protein-tyrosine phosphatase dephosphorylates PGP to form phosphatidylglycerol (PG). Last, cardiolipin synthase catalyzes the synthesis of cardiolipin by transferring a phosphatidyl group from a second CDP-diacylglycerol to PG. It requires a divalent metal cation cofactor.

Reactions among these elements
1. Dihydroxyacetone phosphate + NADH => Glycerol 3-phosphate + NAD; catalyst: Glycerol-3-phosphate dehydrogenase [NAD(+)], cytoplasmic (GPD1)
2. Arachidonyl-CoA + Glycerol 3-phosphate => Coenzyme A + LysoPA(20:4(5Z,8Z,11Z,14Z)/0:0); catalyst: Glycerol-3-phosphate acyltransferase (GPAM)
3. LysoPA(20:4(5Z,8Z,11Z,14Z)/0:0) + Palmitoleyl-CoA => PA(20:4(5Z,8Z,11Z,14Z)/16:1(9Z)) + Coenzyme A; catalyst: 1-Acyl-sn-glycerol-3-phosphate acyltransferase epsilon (AGPAT5)
4. Cytidine triphosphate + PA(20:4(5Z,8Z,11Z,14Z)/16:1(9Z)) => Pyrophosphate + CDP-DG(20:4(5Z,8Z,11Z,14Z)/16:1(9Z)); catalyst: Phosphatidate cytidylyltransferase 2 (CDS2)
5. CDP-DG(20:4(5Z,8Z,11Z,14Z)/16:1(9Z)) + Glycerol 3-phosphate => PGP(20:4(5Z,8Z,11Z,14Z)/16:1(9Z)) + Cytidine monophosphate; catalyst: CDP-diacylglycerol--glycerol-3-phosphate 3-phosphatidyltransferase, mitochondrial (PGS1)

Proteins
Glycerol-3-phosphate dehydrogenase [NAD(+)], cytoplasmic (GPD1, P21695); 1-Acyl-sn-glycerol-3-phosphate acyltransferase epsilon (AGPAT5, Q9NUQ2); Phosphatidate cytidylyltransferase 2 (CDS2, O95674); CDP-diacylglycerol--glycerol-3-phosphate 3-phosphatidyltransferase, mitochondrial (PGS1, Q32NB8); Phosphatidylglycerophosphatase and protein-tyrosine phosphatase 1 (PTPMT1, Q8WUK0); Cardiolipin synthase (CRLS1, Q9UJA2); Glycerol-3-phosphate acyltransferase

Genes in the diagram
GPAM

Metabolites
Arachidonyl-CoA; CDP-DG(20:4(5Z,8Z,11Z,14Z)/16:1(9Z)); Coenzyme A; Cytidine monophosphate; Cytidine triphosphate; Dihydroxyacetone phosphate; Glycerol 3-phosphate; Hydrogen Ion; LysoPA(20:4(5Z,8Z,11Z,14Z)/0:0); NAD; NADH; PA(20:4(5Z,8Z,11Z,14Z)/16:1(9Z)); Palmitoleyl-CoA; PG(16:0/16:0); PGP(20:4(5Z,8Z,11Z,14Z)/16:1(9Z)); Phosphate; Pyrophosphate; Water

References
PMID 16678169, PMID 21173190, PMID 22409430, PMID 16460752, PMID 24549054, PMID 7772607, PMID 14702039, PMID 17974005